ubiquinol-10 biosynthesis (eukaryotic) in Phenylobacterium zucineum
Subsystem of Phenylobacterium-zucineum (paromita98/RECONSTRUCTION-OF-GENOME-SCALE-METABOLIC-MODEL), a genome-scale metabolic model of Phenylobacterium zucineum. It holds 14 reactions and 3 genes.

1. S-adenosyl-L-methionine:3-hexaprenyl-4,5-dihydroxylate O-methyltransferase (rxn03224_c0), EC 2.1.1.114
   S-Adenosyl-L-methionine + 3-Hexaprenyl-4,5-dihydroxybenzoate <=> H+ + S-Adenosyl-homocysteine + 3-Hexaprenyl-4-hydroxy-5-methoxybenzoate  (cytosol)
   Genes: NC_011144_1_929582_930325
   KEGG R04711; MetaNetX MNXR94862

2. S-adenosyl-L-methionine:2-nonaprenyl-3-methyl-5-hydroxy-6-methoxy-1,4-benzoquinone 3-O-methyltransferase (rxn05003_c0), EC 2.1.1.64
   S-Adenosyl-L-methionine + 3-Demethylubiquinone-9 <=> S-Adenosyl-homocysteine + Ubiquinone-9  (cytosol)
   Genes: NC_011144_1_929576_930322
   KEGG R07235; MetaNetX MNXR110921

3. 5-demethylubiquinone-8 methyltransferase (rxn08353_c0), EC 2.1.1.64
   S-Adenosyl-L-methionine + 2-Octaprenyl-3-methyl-5-hydroxy-6-methoxy-1,4-benzoquinol <=> H+ + S-Adenosyl-homocysteine + Ubiquinol-8  (cytosol)
   Genes: NC_011144_1_929576_930322
   MetaNetX MNXR97527

4. 3-demethylubiquinone-9 3-o-methyltransferase (rxn11946_c0), EC 2.1.1.64
   S-Adenosyl-L-methionine + 2-Octaprenyl-3-methyl-5-hydroxy-6-methoxy-1,4-benzoquinone <=> H+ + S-Adenosyl-homocysteine + Ubiquinone-8  (cytosol)
   Genes: NC_011144_1_929576_930322
   KEGG R05614; MetaNetX MNXR109714

5. S-adenosyl-L-methionine:2-hexaprenyl-3-methyl-5-hydroxy-6-methoxy-1,4-benzoquinone 3-O-methyltransferase (rxn13186_c0), EC 2.1.1.114
   S-Adenosyl-L-methionine + 2-Hexaprenyl-3-methyl-5-hydroxy-6-methoxy-1,4-benzoquinone <=> S-Adenosyl-homocysteine + Ubiquinone-6  (cytosol)
   Genes: NC_011144_1_929582_930325
   KEGG R02175; MetaNetX MNXR107349

6. S-adenosyl-L-methionine:3-Polyprenyl-4,5-dihydroxylate5-O-methyltransferase (rxn14042_c0), EC 2.1.1.114
   S-Adenosyl-L-methionine + 3-Polyprenyl-4,5-dihydroxybenzoate <=> H+ + S-Adenosyl-homocysteine + 3-Polyprenyl-4-hydroxy-5-methoxybenzoate  (cytosol)
   Genes: NC_011144_1_929582_930325

7. R08781 (rxn15785_c0), EC 2.1.1.64
   S-Adenosyl-L-methionine + 2-Polyprenyl-3-methyl-5-hydroxy-6-methoxy-1,4-benzoquinone <=> H+ + S-Adenosyl-homocysteine + Q  (cytosol)
   Genes: NC_011144_1_929576_930322

8. rxn03391 (rxn03391_c0), EC 2.1.1.201
   S-Adenosyl-L-methionine + 2-Hexaprenyl-6-methoxy-1,4-benzoquinone => H+ + S-Adenosyl-homocysteine + 2-Hexaprenyl-3-methyl-6-methoxy-1,4-benzoquinone  (cytosol)
   Genes: NC_011144_1_3879274_3878531
   KEGG R04983; MetaNetX MNXR109269

9. rxn03397_c0, EC 2.1.1.201
   S-Adenosyl-L-methionine + 2-Octaprenyl-6-methoxy-1,4-benzoquinone => H+ + S-Adenosyl-homocysteine + 2-Octaprenyl-3-methyl-6-methoxy-1,4-benzoquinone  (cytosol)
   Genes: NC_011144_1_3879274_3878531
   KEGG R04990; MetaNetX MNXR105158

10. rxn03894 (rxn03894_c0), EC 2.5.1.39
   4-Hydroxybenzoate + all-trans-Hexaprenyl diphosphate => H+ + PPi + 3-Hexaprenyl-4-hydroxybenzoate  (cytosol)
   KEGG R05616; MetaNetX MNXR100569

11. solanesyl-diphosphate:4-hydroxybenzoate nonaprenyltransferase (rxn05034_c0), EC 2.5.1.39
   4-Hydroxybenzoate + Solanesyl diphosphate => H+ + PPi + Nonaprenyl-4-hydroxybenzoate  (cytosol)
   KEGG R07273; MetaNetX MNXR110956

12. 2-Octaprenyl-6-methoxy-benzoquinol methylase (rxn09039_c0), EC 2.1.1.201
   S-Adenosyl-L-methionine + 2-Octaprenyl-6-methoxy-1,4-benzoquinol => H+ + S-Adenosyl-homocysteine + 2-Octaprenyl3-methyl-6-methoxy- 1,4-benzoquinol  (cytosol)
   Genes: NC_011144_1_3879274_3878531

13. (2E,6E)-farnesyl-diphosphate:isopentenyl-diphosphate farnesyltranstransferase (adding 7 isopentenyl units) (rxn10785_c0), EC 2.5.1.91
   7 Isopentenyldiphosphate + Farnesyldiphosphate => 7 H+ + 7 PPi + all trans Decaprenyl diphosphate  (cytosol)
   KEGG R09249; MetaNetX MNXR97778

14. R08774 (rxn15783_c0), EC 2.1.1.201
   S-Adenosyl-L-methionine + 2-Polyprenyl-6-methoxy-1,4-benzoquinone => H+ + S-Adenosyl-homocysteine + 2-Polyprenyl-3-methyl-6-methoxy-1,4-benzoquinone  (cytosol)
   Genes: NC_011144_1_3879274_3878531